Lreu_ca_gp (Lactobacillus_reuteri_MM41A_GEM): Lipids
Organism: Limosilactobacillus reuteri
12 reactions and 6 genes.
The model file names no subsystems; reactions are grouped by the subsystem or pathway that their identifiers have in BiGG, VMH, KEGG or MetaCyc, so a group may be only a fragment of its pathway.

- ATP + Coenzyme A + Fatty acid (Iso-C14:0) → AMP + Diphosphate + Iso C140 CoA in the cytosol. Fatty acid  CoA ligase  Iso C140, no gene assigned.
- 0.1 Palmitoyl-CoA (n-C16:0CoA) + 0.03 Tetradecanoyl-CoA (n-C14:0CoA) + 0.01 1 Acyl sn glycerol 3 phsophate + 0.07 Iso C170 CoA + 0.17 Anteiso C170 CoA + 0.01 Iso C140 CoA + 0.2 Iso C150 CoA + 0.34 Anteiso C150 CoA + 0.05 Iso C160 CoA + 0.03 Stearyl CoA n C180CoA ⇌ Coenzyme A + 0.01 1 2 diacyl sn glycerol 3 phosphate in the cytosol. 1 acylglycerol 3 phosphate O acyltransferase, encoded by G_MBLCLPDI_00765.
- H2O + 0.01 1 2 diacyl sn glycerol 3 phosphate → Phosphate + 0.01 1 2 diacylglycerol in the cytosol. Phosphatidic acid phosphatase, no gene assigned.
- ATP + 0.01 1 2 diacylglycerol → ADP + H+ + 0.01 1 2 diacyl sn glycerol 3 phosphate in the cytosol. Diacylglycerol kinase, encoded by G_MBLCLPDI_00825.
- 2 UDPglucose + 0.01 1 2 diacylglycerol → 2 H+ + 2 UDP + 0.01 Diglucosyl 1 2 diacylglycerol in the cytosol. UDP glucosyltransferase  diglucosyl, no gene assigned.
- Glycerol 3-phosphate + 0.1 Palmitoyl-CoA (n-C16:0CoA) + 0.03 Tetradecanoyl-CoA (n-C14:0CoA) + 0.07 Iso C170 CoA + 0.17 Anteiso C170 CoA + 0.01 Iso C140 CoA + 0.2 Iso C150 CoA + 0.34 Anteiso C150 CoA + 0.05 Iso C160 CoA + 0.03 Stearyl CoA n C180CoA → Coenzyme A + 0.01 1 Acyl sn glycerol 3 phsophate in the cytosol. Glycerol 3 phosphate O acyltransferase, no gene assigned.
- ATP + Coenzyme A + Fatty acid (Anteiso-C15:0) → AMP + Diphosphate + Anteiso C150 CoA in the cytosol. Fatty acid  CoA ligase  anteiso C150, no gene assigned.
- ATP + Coenzyme A + Fatty acid (Iso-C15:0) → AMP + Diphosphate + Iso C150 CoA in the cytosol. Fatty acid  CoA ligase  Iso C150, no gene assigned.
- ATP + Coenzyme A + Fatty acid (iso-C16:0) → AMP + Diphosphate + Iso C160 CoA in the cytosol. Fatty acid  CoA ligase  Iso C160, no gene assigned.
- ATP + Coenzyme A + Fatty acid (Anteiso-C17:0) → AMP + Diphosphate + Anteiso C170 CoA in the cytosol. Fatty acid  CoA ligase  anteiso C170, no gene assigned.
- ATP + Coenzyme A + Fatty acid (Iso-C17:0) → AMP + Diphosphate + Iso C170 CoA in the cytosol. Fatty acid  CoA ligase  Iso C170, no gene assigned.
- Acetyl-CoA + 17 H+ + 6 Malonyl-CoA + 12 Nicotinamide adenine dinucleotide phosphate - reduced → 6 CO2 + 7 Coenzyme A + 5 H2O + 12 Nicotinamide adenine dinucleotide phosphate + Tetradecanoate (n-C14:0) in the cytosol. B-ketoacyl synthetase (n-C14:0) (EC 2.3.1.41), encoded by (G_MBLCLPDI_01077 and G_MBLCLPDI_01083 and G_MBLCLPDI_01084) or (G_MBLCLPDI_01081 and G_MBLCLPDI_01083 and G_MBLCLPDI_01084).